Vitamin B6 metabolism in Lactobacillus kefiranofaciens subsp. kefiranofaciens
Subsystem of KBase model GCF_000214785.1, a genome-scale metabolic model of Lactobacillus kefiranofaciens subsp. kefiranofaciens. It holds 8 reactions and 4 genes.
The model file names no subsystems; reactions are grouped by the subsystem or pathway that their identifiers have in BiGG, VMH, KEGG or MetaCyc, so a group may be only a fragment of its pathway.

1. D-erythrose 4-phosphate:NAD+ oxidoreductase, EC 1.2.1.72
   H2O + NAD + D-Erythrose4-phosphate => NADH + 2 H+ + 4-Phosphoerythronate  (cytosol)
   Genes: WANG_RS05165

2. ATP:pyridoxal 5'-phosphotransferase, EC 2.7.1.35
   ATP + Pyridoxal <=> ADP + Pyridoxal phosphate + H+  (cytosol)
   Genes: WANG_RS03675

3. O-Phospho-4-hydroxy-L-threonine phospho-lyase (adding water), EC 4.2.3.1
   H2O + 4-(Phosphonooxy)-threonine => Phosphate + 4-Hydroxy-L-threonine  (cytosol)
   Genes: WANG_RS02665

4. ATP:pyridoxine 5'-phosphotransferase, EC 2.7.1.-, 2.7.1.35
   ATP + Pyridoxol <=> ADP + H+ + Pyridoxine phosphate  (cytosol)
   Genes: WANG_RS03675

5. Pyridoxine 5-phosphate:oxygen oxidoreductase (deaminating), EC 1.4.3.5
   O2 + Pyridoxine phosphate => Pyridoxal phosphate + H2O2  (cytosol)
   Genes: WANG_RS03585

6. ATP:pyridoxal 5'-phosphotransferase, EC 2.7.1.35
   ATP + PM <=> ADP + H+ + Pyridoxamine phosphate  (cytosol)
   Genes: WANG_RS03675

7. Pyridoxamine-5'-phosphate:oxygen oxidoreductase (deaminating), EC 1.4.3.5
   H2O + O2 + Pyridoxamine phosphate => NH3 + Pyridoxal phosphate + H2O2  (cytosol)
   Genes: WANG_RS03585

8. Pyridoxal 5-phosphate synthase
   L-Glutamine + Glyceraldehyde3-phosphate + D-Ribulose5-phosphate => 3 H2O + Phosphate + Pyridoxal phosphate + L-Glutamate + H+  (cytosol)